One subsystem of iYLI647 (erik40021/Modeling_iGEM), a genome-scale metabolic model of an organism or community that the file does not name: 64 reactions.

1. acetyl CoA C acetyltransferase mitochondrial, EC 2.3.1.9
   2 Acetyl_CoA <-> Acetoacetyl_CoA + Coenzyme_A  (mitochondrion)

2. Acetyl CoA ACP transacylase, EC 2.3.1.-, 2.3.1.179, 2.3.1.180
   Acetyl_CoA + acyl carrier protein <-> Coenzyme_A + Acetyl_ACP  (mitochondrion)

3. fatty acyl ACP synthase n C80ACP mitochondrial lumped reaction
   9 H + 6 Nicotinamide adenine dinucleotide phosphate reduced + Acetyl_ACP + 3 Malonyl acyl carrier protein -> 3 H2O + 6 NADP+ + 3 acyl carrier protein + 3 CO2 + Octanoyl ACP n C80ACP  (mitochondrion)

4. Malonyl CoA ACP transacylase mitochondrial, EC 2.3.1.-, 2.3.1.0, 2.3.1.39
   acyl carrier protein + Malonyl_CoA <-> Coenzyme_A + Malonyl acyl carrier protein  (mitochondrion)

5. fatty acyl ACP synthase n C100ACP mitochondrial
   3 H + 2 Nicotinamide adenine dinucleotide phosphate reduced + Malonyl acyl carrier protein + Octanoyl ACP n C80ACP -> H2O + 2 NADP+ + acyl carrier protein + CO2 + Decanoyl ACP n C100ACP  (mitochondrion)

6. fatty acyl ACP synthase n C120ACP mitochondrial
   3 H + 2 Nicotinamide adenine dinucleotide phosphate reduced + Malonyl acyl carrier protein + Decanoyl ACP n C100ACP -> H2O + 2 NADP+ + acyl carrier protein + CO2 + Dodecanoyl ACP n C120ACP  (mitochondrion)

7. fatty acyl ACP synthase n C140ACP mitochondrial
   3 H + 2 Nicotinamide adenine dinucleotide phosphate reduced + Dodecanoyl ACP n C120ACP + Malonyl acyl carrier protein -> H2O + 2 NADP+ + acyl carrier protein + CO2 + Myristoyl ACP n C140ACP  (mitochondrion)

8. fatty acyl ACP synthase n C160ACP mitochondrial
   3 H + 2 Nicotinamide adenine dinucleotide phosphate reduced + Myristoyl ACP n C140ACP + Malonyl acyl carrier protein -> H2O + 2 NADP+ + acyl carrier protein + CO2 + Palmitoyl ACP n C160ACP  (mitochondrion)

9. fatty acyl ACP synthase n C180ACP mitochondrial
   3 H + 2 Nicotinamide adenine dinucleotide phosphate reduced + Palmitoyl ACP n C160ACP + Malonyl acyl carrier protein -> H2O + 2 NADP+ + acyl carrier protein + CO2 + Octadecanoyl ACP n C180ACP  (mitochondrion)

10. fatty acyl ACP synthase n C181ACP mitochondrial
   4 H + 3 Nicotinamide adenine dinucleotide phosphate reduced + Palmitoyl ACP n C160ACP + Malonyl acyl carrier protein + O2 -> 3 H2O + 3 NADP+ + acyl carrier protein + CO2 + cis octadec 11 enoyl acyl carrier protein n C181  (mitochondrion)

11. fatty acyl ACP synthase n C182ACP mitochondrial
   5 H + 4 Nicotinamide adenine dinucleotide phosphate reduced + Palmitoyl ACP n C160ACP + Malonyl acyl carrier protein + 2 O2 -> 5 H2O + 4 NADP+ + acyl carrier protein + CO2 + Octadecynoyl ACP n C182ACP  (mitochondrion)

12. fatty acyl ACP synthase n C161ACP mitochondrial
   4 H + 3 Nicotinamide adenine dinucleotide phosphate reduced + Myristoyl ACP n C140ACP + Malonyl acyl carrier protein + O2 -> 3 H2O + 3 NADP+ + acyl carrier protein + CO2 + cis hexadec 9 enoyl acyl carrier protein n C161  (mitochondrion)

13. fatty acyl ACP synthase n C141ACP mitochondrial
   4 H + 3 Nicotinamide adenine dinucleotide phosphate reduced + Dodecanoyl ACP n C120ACP + Malonyl acyl carrier protein + O2 -> 3 H2O + 3 NADP+ + acyl carrier protein + CO2 + cis tetradec 7 enoyl acyl carrier protein n C141  (mitochondrion)

14. acetyl CoA C acetyltransferase
   2 Acetyl_CoA <-> Coenzyme_A + Acetoacetyl_CoA  (cytoplasm)

15. Acetyl CoA ACP transacylase, EC 2.3.1.-, 2.3.1.179, 2.3.1.180
   Acetyl_CoA + acyl carrier protein <-> Coenzyme_A + Acetyl_ACP  (cytoplasm)

16. fatty acid CoA ligase tetradecanoate
   ATP + Coenzyme_A + tetradecanoate n C140 <-> AMP + Diphosphate + Tetradecanoyl CoA n C140CoA  (cytoplasm)

17. fatty acyl CoA synthase n C160CoA, EC 2.3.1.86
   3 H + 2 Nicotinamide adenine dinucleotide phosphate reduced + Malonyl_CoA + Tetradecanoyl CoA n C140CoA -> H2O + 2 NADP+ + CO2 + Coenzyme_A + Palmitoyl CoA n C160CoA  (cytoplasm)

18. fatty acid CoA ligase tetradecenoate, EC 6.2.1.3
   ATP + Coenzyme_A + tetradecenoate n C141 -> AMP + Diphosphate + Tetradecenoyl CoA n C141CoA  (cytoplasm)

19. fatty acid CoA ligase hexadecanoate, EC 6.2.1.3
   ATP + Coenzyme_A + Hexadecanoate n C160 -> AMP + Diphosphate + Palmitoyl CoA n C160CoA  (cytoplasm)

20. Palmitoyl CoA desaturase n C160CoA n C161CoA, EC 1.14.19.1
   H + Nicotinamide adenine dinucleotide phosphate reduced + O2 + Palmitoyl CoA n C160CoA -> 2 H2O + NADP+ + Hexadecenoyl CoA n C161CoA  (cytoplasm)

21. fatty acyl CoA synthase n C180CoA, EC 2.3.1.86
   3 H + 2 Nicotinamide adenine dinucleotide phosphate reduced + Malonyl_CoA + Palmitoyl CoA n C160CoA -> H2O + 2 NADP+ + CO2 + Coenzyme_A + Stearoyl CoA n C180CoA  (cytoplasm)

22. fatty acid CoA ligase hexadecenoate
   ATP + Coenzyme_A + Hexadecenoate n C161 -> AMP + Diphosphate + Hexadecenoyl CoA n C161CoA  (cytoplasm)

23. fatty acid CoA ligase octadecanoate, EC 6.2.1.3
   ATP + Coenzyme_A + octadecanoate n C180 -> AMP + Diphosphate + Stearoyl CoA n C180CoA  (cytoplasm)

24. stearoyl CoA desaturase n C180CoA n C181CoA, EC 1.14.19.1
   H + Nicotinamide adenine dinucleotide phosphate reduced + O2 + Stearoyl CoA n C180CoA -> 2 H2O + NADP+ + Octadecenoyl CoA n C181CoA  (cytoplasm)

25. Oleoyl CoA desaturase n C181CoA n C182CoA
   H + Nicotinamide adenine dinucleotide phosphate reduced + O2 + Octadecenoyl CoA n C181CoA -> 2 H2O + NADP+ + Octadecynoyl CoA n C182CoA  (cytoplasm)

26. fatty acid CoA ligase octadecenoate
   ATP + Coenzyme_A + octadecenoate n C181 -> AMP + Diphosphate + Octadecenoyl CoA n C181CoA  (cytoplasm)

27. fatty acid CoA ligase octadecynoate
   ATP + Coenzyme_A + octadecadienoate n C182 -> AMP + Diphosphate + Octadecynoyl CoA n C182CoA  (cytoplasm)

28. Malonyl CoA ACP transacylase, EC 2.3.1.-, 2.3.1.0, 2.3.1.39
   acyl carrier protein + Malonyl_CoA <-> Coenzyme_A + Malonyl acyl carrier protein  (cytoplasm)

29. Myristicoyl CoA desaturase n C140CoA n C141CoA, EC 1.14.19.1
   H + Nicotinamide adenine dinucleotide phosphate reduced + O2 + Tetradecanoyl CoA n C140CoA -> 2 H2O + NADP+ + Tetradecenoyl CoA n C141CoA  (cytoplasm)

30. acetyl CoA carboxylase reversible reaction
   ATP + Bicarbonate + Acetyl_CoA <-> H + Phosphate + ADP + Malonyl_CoA  (cytoplasm)

31. fatty acyl CoA synthase n C100CoA, EC 2.3.1.86
   3 H + 2 Nicotinamide adenine dinucleotide phosphate reduced + Malonyl_CoA + Octanoyl CoA n C80CoA -> H2O + 2 NADP+ + CO2 + Coenzyme_A + Decanoyl CoA n C100CoA  (cytoplasm)

32. fatty acyl CoA synthase n C120CoA, EC 2.3.1.86
   3 H + 2 Nicotinamide adenine dinucleotide phosphate reduced + Malonyl_CoA + Decanoyl CoA n C100CoA -> H2O + 2 NADP+ + CO2 + Coenzyme_A + Dodecanoyl CoA n C120CoA  (cytoplasm)

33. fatty acyl CoA synthase n C140CoA, EC 2.3.1.86
   3 H + 2 Nicotinamide adenine dinucleotide phosphate reduced + Malonyl_CoA + Dodecanoyl CoA n C120CoA -> H2O + 2 NADP+ + CO2 + Coenzyme_A + Tetradecanoyl CoA n C140CoA  (cytoplasm)

34. fatty acyl CoA synthase n C80CoA lumped reaction, EC 2.3.1.86
   9 H + 6 Nicotinamide adenine dinucleotide phosphate reduced + Acetyl_CoA + 3 Malonyl_CoA -> 3 H2O + 6 NADP+ + 3 CO2 + 3 Coenzyme_A + Octanoyl CoA n C80CoA  (cytoplasm)

35. fatty acid synthase n C100, EC 2.3.1.85
   3 H + 2 Nicotinamide adenine dinucleotide phosphate reduced + Malonyl_CoA + octanoate n C80 -> H2O + 2 NADP+ + CO2 + Coenzyme_A + Decanoate n C100  (cytoplasm)

36. fatty acid synthase n C120, EC 2.3.1.85
   3 H + 2 Nicotinamide adenine dinucleotide phosphate reduced + Malonyl_CoA + Decanoate n C100 -> H2O + 2 NADP+ + CO2 + Coenzyme_A + Dodecanoate n C120  (cytoplasm)

37. fatty acyl ACP hydrolase
   H2O + Dodecanoyl ACP n C120ACP <-> H + acyl carrier protein + Dodecanoate n C120  (cytoplasm)

38. fatty acyl ACP hydrolase
   H2O + Myristoyl ACP n C140ACP <-> H + acyl carrier protein + tetradecanoate n C140  (cytoplasm)

39. fatty acyl ACP hydrolase
   H2O + cis tetradec 7 enoyl acyl carrier protein n C141 <-> H + acyl carrier protein + tetradecenoate n C141  (cytoplasm)

40. fatty acyl ACP hydrolase
   H2O + Palmitoyl ACP n C160ACP <-> H + acyl carrier protein + Hexadecanoate n C160  (cytoplasm)

41. fatty acyl ACP hydrolase
   H2O + cis hexadec 9 enoyl acyl carrier protein n C161 <-> H + acyl carrier protein + Hexadecenoate n C161  (cytoplasm)

42. fatty acyl ACP hydrolase, EC 3.1.2.14
   H2O + Octadecanoyl ACP n C180ACP <-> H + acyl carrier protein + octadecanoate n C180  (cytoplasm)

43. fatty acyl ACP hydrolase, EC 3.1.2.14
   H2O + cis octadec 11 enoyl acyl carrier protein n C181 <-> H + acyl carrier protein + octadecenoate n C181  (cytoplasm)

44. fatty acyl ACP hydrolase
   H2O + Octadecynoyl ACP n C182ACP <-> H + acyl carrier protein + octadecadienoate n C182  (cytoplasm)

45. fatty acid synthase n C240 lumped reaction
   9 H + 6 Nicotinamide adenine dinucleotide phosphate reduced + 3 Malonyl_CoA + octadecanoate n C180 -> 3 H2O + 6 NADP+ + 3 CO2 + 3 Coenzyme_A + tetracosanoate n C240  (cytoplasm)

46. fatty acid synthase n C260
   3 H + 2 Nicotinamide adenine dinucleotide phosphate reduced + Malonyl_CoA + tetracosanoate n C240 -> H2O + 2 NADP+ + CO2 + Coenzyme_A + hexacosanoate n C260  (cytoplasm)

47. fatty acid synthase n C180, EC 2.3.1.85
   3 H + 2 Nicotinamide adenine dinucleotide phosphate reduced + Malonyl_CoA + Hexadecanoate n C160 -> H2O + 2 NADP+ + CO2 + Coenzyme_A + octadecanoate n C180  (cytoplasm)

48. fatty acid synthase n C160, EC 2.3.1.85
   3 H + 2 Nicotinamide adenine dinucleotide phosphate reduced + Malonyl_CoA + tetradecanoate n C140 -> H2O + 2 NADP+ + CO2 + Coenzyme_A + Hexadecanoate n C160  (cytoplasm)

49. fatty acid synthase n C140, EC 2.3.1.85
   3 H + 2 Nicotinamide adenine dinucleotide phosphate reduced + Malonyl_CoA + Dodecanoate n C120 -> H2O + 2 NADP+ + CO2 + Coenzyme_A + tetradecanoate n C140  (cytoplasm)

50. fatty acid synthase n C80 lumped reaction, EC 2.3.1.85
   8 H + 6 Nicotinamide adenine dinucleotide phosphate reduced + Acetyl_CoA + 3 Malonyl_CoA -> 2 H2O + 6 NADP+ + 3 CO2 + 4 Coenzyme_A + octanoate n C80  (cytoplasm)

51. fatty acid CoA ligase decanoate peroxisomal, EC 6.2.1.3
   Coenzyme_A + ATP + Decanoate n C100 <-> Decanoyl CoA n C100CoA + AMP + Diphosphate  (peroxisome)

52. fatty acid CoA ligase dodecanoate peroxisomal, EC 6.2.1.3
   Coenzyme_A + ATP + Dodecanoate n C120 <-> Dodecanoyl CoA n C120CoA + AMP + Diphosphate  (peroxisome)

53. fatty acid CoA ligase tetradecanoate peroxisomal
   Coenzyme_A + ATP + tetradecanoate n C140 <-> Tetradecanoyl CoA n C140CoA + AMP + Diphosphate  (peroxisome)

54. fatty acid CoA ligase tetradecenoate peroxisomal, EC 6.2.1.3
   Coenzyme_A + ATP + tetradecenoate n C141 <-> AMP + Diphosphate + Tetradecenoyl CoA n C141CoA  (peroxisome)

55. fatty acid CoA ligase hexadecenoate peroxisomal
   Coenzyme_A + ATP + Hexadecenoate n C161 <-> AMP + Diphosphate + Hexadecenoyl CoA n C161CoA  (peroxisome)

56. fatty acid CoA ligase n C240 peroxisomal
   Coenzyme_A + ATP + tetracosanoate n C240 <-> tetracosanoyl CoA n C240CoA + AMP + Diphosphate  (peroxisome)

57. fatty acid CoA ligase n C260 peroxisomal
   Coenzyme_A + ATP + hexacosanoate n C260 <-> Hexacosanoyl CoA n C260CoA + AMP + Diphosphate  (peroxisome)

58. fatty acid CoA ligase octanoate peroxisomal, EC 6.2.1.3
   Coenzyme_A + ATP + octanoate n C80 <-> Octanoyl CoA n C80CoA + AMP + Diphosphate  (peroxisome)

59. NAD diphosphatase peroxisomal, EC 3.6.1.22, 3.6.1.9
   H2O + NAD+ -> 2 H + AMP + NMN  (peroxisome)

60. nicotinamide nucleotide adenylyltransferase, EC 2.7.7.1, 2.7.7.18
   H + ATP + NMN -> NAD+ + Diphosphate  (cytoplasm)

61. fatty acid CoA ligase hexadecanoate peroxisomal, EC 6.2.1.3
   Coenzyme_A + ATP + Hexadecanoate n C160 <-> Palmitoyl CoA n C160CoA + AMP + Diphosphate  (peroxisome)

62. fatty acid CoA ligase hexanoate peroxisomal YL
   Coenzyme_A + ATP + hexanoate <-> H + AMP + Diphosphate + hexanoyl_CoA  (peroxisome)

63. fatty acid CoA ligase butanoate peroxisomal
   Coenzyme_A + ATP + butanoate <-> H + AMP + Diphosphate + butanoyl_CoA  (peroxisome)

Boundary reactions, extracellular, leaves the system: Dodecanoate n C120.

Subsystem: Fatty Acid Biosynthesis